Transport, Inner Membrane in Deferribacter desulfuricans SSM1
Subsystem of KBase model GCF_000010985.1, a genome-scale metabolic model of Deferribacter desulfuricans SSM1. It holds 23 reactions and 32 genes.
The model file names no subsystems; reactions are grouped by the subsystem or pathway that their identifiers have in BiGG, VMH, KEGG or MetaCyc, so a group may be only a fragment of its pathway.

1. ornithine transport via ABC system, EC 3.6.3.21
   H2O [cytosol] + ATP [cytosol] + Ornithine [extracellular space] => ADP [cytosol] + Phosphate [cytosol] + Ornithine [cytosol] + H+ [cytosol]
   Genes: DEFDS_RS10230

2. Cob(1)alamin transport via ABC system, EC 3.6.3.33
   H2O [cytosol] + ATP [cytosol] + Cbl [extracellular space] => ADP [cytosol] + Phosphate [cytosol] + H+ [cytosol] + Cbl [cytosol]
   Genes: DEFDS_RS10370

3. D-glucosamine transport via PEP:Pyr PTS
   Phosphoenolpyruvate [cytosol] + GLUM [extracellular space] <=> Pyruvate [cytosol] + D-Glucosamine phosphate [cytosol]
   Genes: DEFDS_RS05290

4. D-fructose transport via PEP:Pyr PTS
   Phosphoenolpyruvate [cytosol] + D-Fructose [extracellular space] <=> Pyruvate [cytosol] + D-fructose-1-phosphate [cytosol]
   Genes: DEFDS_RS05290

5. mannitol transport via PEP:Pyr PTS
   Phosphoenolpyruvate [cytosol] + D-Mannitol [extracellular space] <=> Pyruvate [cytosol] + D-mannitol-1-phosphate [cytosol]
   Genes: DEFDS_RS05290

6. maltose transport via PEP:Pyr PTS
   Phosphoenolpyruvate [cytosol] + Maltose [extracellular space] <=> Pyruvate [cytosol] + maltose-6-phosphate [cytosol]
   Genes: DEFDS_RS05290

7. sucrose transport via PEP:Pyr PTS
   Phosphoenolpyruvate [cytosol] + Sucrose [extracellular space] <=> Pyruvate [cytosol] + 6-Phosphosucrose [cytosol]
   Genes: DEFDS_RS05290

8. Galactitol transport via PEP:Pyr PTS
   Phosphoenolpyruvate [cytosol] + Dulcose [extracellular space] <=> Pyruvate [cytosol] + Galactitol 1-phosphate [cytosol]
   Genes: DEFDS_RS05290

9. N-Acetyl-D-glucosamine transport via PEP:Pyr PTS
   Phosphoenolpyruvate [cytosol] + N-Acetyl-D-glucosamine [extracellular space] <=> Pyruvate [cytosol] + N-Acetyl-D-glucosamine 6-phosphate [cytosol]
   Genes: DEFDS_RS05290

10. arbutin transport via PEP:Pyr PTS
   Phosphoenolpyruvate [cytosol] + Ursin [extracellular space] <=> Pyruvate [cytosol] + Arbutin-6P [cytosol]
   Genes: DEFDS_RS05290

11. D-sorbitol transport via PEP:Pyr PTS
   Phosphoenolpyruvate [cytosol] + Sorbitol [extracellular space] <=> Pyruvate [cytosol] + Sorbitol 6-phosphate [cytosol]
   Genes: DEFDS_RS05290

12. D-mannose transport via PEP:Pyr PTS
   Phosphoenolpyruvate [cytosol] + D-Mannose [extracellular space] <=> Pyruvate [cytosol] + D-mannose-6-phosphate [cytosol]
   Genes: DEFDS_RS05290 and DEFDS_RS05270

13. D-glucose transport via PEP:Pyr PTS
   D-Glucose [extracellular space] + Phosphoenolpyruvate [cytosol] <=> Pyruvate [cytosol] + D-glucose-6-phosphate [cytosol]
   Genes: DEFDS_RS05290

14. trehalose transport via PEP:Pyr PTS
   Phosphoenolpyruvate [cytosol] + TRHL [extracellular space] <=> Pyruvate [cytosol] + Trehalose 6-phosphate [cytosol]
   Genes: DEFDS_RS05290

15. nonpolar-amino-acid-transporting ATPase, EC 3.6.3.22
   H2O [cytosol] + ATP [cytosol] + L-Leucine [extracellular space] => ADP [cytosol] + Phosphate [cytosol] + H+ [cytosol] + L-Leucine [cytosol]
   Genes: (DEFDS_RS07505 and DEFDS_RS04815 and DEFDS_RS03285 and DEFDS_RS05355) or (DEFDS_RS03265 and DEFDS_RS04665 and DEFDS_RS04835 and DEFDS_RS05335) or (DEFDS_RS05345 and DEFDS_RS07515 and DEFDS_RS04825 and DEFDS_RS04675 and DEFDS_RS03275) or (DEFDS_RS07530 and DEFDS_RS03280 and DEFDS_RS05350 and DEFDS_RS04820) or (DEFDS_RS05340 and DEFDS_RS04670 and DEFDS_RS04830 and DEFDS_RS07520 and DEFDS_RS03270)

16. ATP phosphohydrolase (polar-amino-acid-importing), EC 3.6.3.21
   H2O [cytosol] + ATP [cytosol] + L-Histidine [extracellular space] => ADP [cytosol] + Phosphate [cytosol] + H+ [cytosol] + L-Histidine [cytosol]
   Genes: DEFDS_RS04685

17. spermidine transport via ABC system, EC 3.6.3.31
   H2O [cytosol] + ATP [cytosol] + Spermidine [extracellular space] => ADP [cytosol] + Phosphate [cytosol] + H+ [cytosol] + Spermidine [cytosol]
   Genes: DEFDS_RS07945 and DEFDS_RS07950 and DEFDS_RS07940 and DEFDS_RS07935

18. ATP phosphohydrolase (polar-amino-acid-importing), EC 3.6.3.21
   H2O [cytosol] + ATP [cytosol] + L-Lysine [extracellular space] => ADP [cytosol] + Phosphate [cytosol] + L-Lysine [cytosol] + H+ [cytosol]
   Genes: DEFDS_RS10230

19. putrescine transport via ABC system, EC 3.6.3.31
   H2O [cytosol] + ATP [cytosol] + Putrescine [extracellular space] => ADP [cytosol] + Phosphate [cytosol] + H+ [cytosol] + Putrescine [cytosol]
   Genes: DEFDS_RS07945 and DEFDS_RS07950 and DEFDS_RS07940 and DEFDS_RS07935

20. monosaccharide-transporting ATPase, EC 3.6.3.17
   H2O [cytosol] + ATP [cytosol] + D-Ribose [extracellular space] => ADP [cytosol] + Phosphate [cytosol] + H+ [cytosol] + D-Ribose [cytosol]
   Genes: DEFDS_RS04915

21. nonpolar-amino-acid-transporting ATPase, EC 3.6.3.22
   H2O [cytosol] + ATP [cytosol] + L-Isoleucine [extracellular space] => ADP [cytosol] + Phosphate [cytosol] + H+ [cytosol] + L-Isoleucine [cytosol]
   Genes: (DEFDS_RS07505 and DEFDS_RS04815 and DEFDS_RS03285 and DEFDS_RS05355) or (DEFDS_RS03265 and DEFDS_RS04665 and DEFDS_RS04835 and DEFDS_RS05335) or (DEFDS_RS05345 and DEFDS_RS04825 and DEFDS_RS07515 and DEFDS_RS04675 and DEFDS_RS03275) or (DEFDS_RS07530 and DEFDS_RS03280 and DEFDS_RS05350 and DEFDS_RS04820) or (DEFDS_RS05340 and DEFDS_RS04670 and DEFDS_RS04830 and DEFDS_RS07520 and DEFDS_RS03270)

22. nonpolar-amino-acid-transporting ATPase, EC 3.6.3.22
   H2O [cytosol] + ATP [cytosol] + L-Valine [extracellular space] => ADP [cytosol] + Phosphate [cytosol] + H+ [cytosol] + L-Valine [cytosol]
   Genes: (DEFDS_RS07505 and DEFDS_RS04815 and DEFDS_RS03285 and DEFDS_RS05355) or (DEFDS_RS03265 and DEFDS_RS04665 and DEFDS_RS04835 and DEFDS_RS05335) or (DEFDS_RS05345 and DEFDS_RS07515 and DEFDS_RS04825 and DEFDS_RS04675 and DEFDS_RS03275) or (DEFDS_RS07530 and DEFDS_RS03280 and DEFDS_RS05350 and DEFDS_RS04820) or (DEFDS_RS05340 and DEFDS_RS04670 and DEFDS_RS04830 and DEFDS_RS07520 and DEFDS_RS03270)

23. manganese transport in via proton symport, EC 2.A.55.-.-
   Mn2+ [extracellular space] + H+ [extracellular space] => Mn2+ [cytosol] + H+ [cytosol]

Genes: DEFDS_RS10230, DEFDS_RS10370, DEFDS_RS05290, DEFDS_RS07505, DEFDS_RS04815, DEFDS_RS03285, DEFDS_RS05355, DEFDS_RS03265, DEFDS_RS04665, DEFDS_RS04835, DEFDS_RS05335, DEFDS_RS05345, DEFDS_RS07515, DEFDS_RS04825, DEFDS_RS04675, DEFDS_RS03275, DEFDS_RS07530, DEFDS_RS03280, DEFDS_RS05350, DEFDS_RS04820, DEFDS_RS05340, DEFDS_RS04670, DEFDS_RS04830, DEFDS_RS07520, DEFDS_RS03270, DEFDS_RS04685, DEFDS_RS07945, DEFDS_RS07950, DEFDS_RS07940, DEFDS_RS07935, DEFDS_RS05270, DEFDS_RS04915